purine deoxyribonucleosides degradation II in an organism or community that the file does not name
Subsystem of filtered-Reactions.tbl (DriesClose/Validation-PaRMMoSaHN), a genome-scale metabolic model of an organism or community that the file does not name. It holds 13 reactions and 3 genes.

1. Adenosine aminohydrolase, EC 3.5.4.4
   H2O + H+ + Adenosine → NH3 + Inosine  (cytosol)
   Genes: BCPNCO_08780
   KEGG R01560; MetaNetX MNXR95432

2. inosine:phosphate alpha-D-ribosyltransferase, EC 2.4.2.1
   Phosphate + Inosine ⇌ Ribose 1-phosphate + HYXN  (cytosol)
   Genes: BCPNCO_10610
   KEGG R01863; MetaNetX MNXR103347

3. Deoxyinosine:orthophosphate ribosyltransferase, EC 2.4.2.2, 2.4.2.4
   Phosphate + Deoxyinosine ⇌ HYXN + deoxyribose-1-phosphate  (cytosol)
   Genes: BCPNCO_08025 or BCPNCO_10610
   KEGG R02748; MetaNetX MNXR103348

4. Deoxyguanosine:orthophosphate ribosyltransferase, EC 2.4.2.2, 2.4.2.4
   Phosphate + Deoxyguanosine ⇌ Guanine + deoxyribose-1-phosphate  (cytosol)
   Genes: BCPNCO_08025 or BCPNCO_10610
   KEGG R01969; MetaNetX MNXR103346

5. guanosine:phosphate alpha-D-ribosyltransferase, EC 2.4.2.1
   Phosphate + Guanosine ⇌ Ribose 1-phosphate + Guanine  (cytosol)
   Genes: BCPNCO_10610
   KEGG R02147; MetaNetX MNXR103345

6. Adenosine:phosphate alpha-D-ribosyltransferase, EC 2.4.2.1
   Phosphate + Adenosine ⇌ Adenine + Ribose 1-phosphate  (cytosol)
   Genes: BCPNCO_10610
   KEGG R01561; MetaNetX MNXR103343

7. Deoxyadenosine:orthophosphate ribosyltransferase, EC 2.4.2.1
   Phosphate + Deoxyadenosine ⇌ Adenine + deoxyribose-1-phosphate  (cytosol)
   Genes: BCPNCO_10610
   KEGG R02557; MetaNetX MNXR103344

8. deoxyuridine:orthophosphate 2-deoxy-D-ribosyltransferase, EC 2.4.2.2, 2.4.2.4
   Phosphate + Deoxyuridine ⇌ Uracil + deoxyribose-1-phosphate  (cytosol)
   Genes: BCPNCO_08025 or BCPNCO_10610
   KEGG R02484; MetaNetX MNXR97818

9. purine-nucleoside:phosphate ribosyltransferase, EC 2.4.2.1
   Phosphate + Nebularine ⇌ Ribose 1-phosphate + Purine  (cytosol)
   Genes: BCPNCO_10610
   KEGG R08368; MetaNetX MNXR103350

10. N-Ribosylnicotinamide:orthophosphate ribosyltransferase, EC 2.4.2.1
   Phosphate + N-Ribosylnicotinamide → H+ + Ribose 1-phosphate + Nicotinamide  (cytosol)
   Genes: BCPNCO_10610
   KEGG R02294; MetaNetX MNXR103048

11. Nicotinate D-ribonucleoside:orthophosphate ribosyltransferase, EC 2.4.2.1
   Phosphate + Nicotinate D-ribonucleoside → H+ + Ribose 1-phosphate + Niacin  (cytosol)
   Genes: BCPNCO_10610
   KEGG R02295; MetaNetX MNXR102011

12. Xanthosine:orthophosphate ribosyltransferase, EC 2.4.2.1
   Phosphate + Xanthosine → Ribose 1-phosphate + XAN  (cytosol)
   Genes: BCPNCO_10610
   KEGG R02297; MetaNetX MNXR103349

13. Deoxyadenosine aminohydrolase, EC 3.5.4.4
   H2O + H+ + Deoxyadenosine → NH3 + Deoxyinosine  (cytosol)
   Genes: BCPNCO_08780
   KEGG R02556; MetaNetX MNXR97076

Genes: BCPNCO_08780, BCPNCO_10610, BCPNCO_08025